One subsystem of GeneralModelUpdatedV2 (HelikarLab/COMO), a genome-scale metabolic model of Homo sapiens: 3 reactions and 3 genes.

- D-Alanine [cytosol] → D-Alanine [peroxisome]. D-Alanine Transport to Perixosome, no gene assigned.
- Oxygen + H2O + D-Alanine → Hydrogen Peroxide + Pyruvate + Ammonium in the peroxisome. D-Alanine Oxidase, Peroxisomal (EC 1.4.3.3), encoded by DAO. PMID 9153402.
- H+ [cytosol] + Pyruvate [cytosol] ⇌ H+ [peroxisome] + Pyruvate [peroxisome]. Pyruvate Peroxisomal Transport via Proton Symport, encoded by SLC16A1 or SLC16A7. PMID 12705896, 12739169, 9786900.

Subsystem: D-alanine metabolism